One subsystem of AGORA2 Acinetobacter calcoaceticus PHEA 2, a genome-scale metabolic model of Acinetobacter calcoaceticus PHEA 2, version 2.01: 3 reactions and 8 genes.

1. Superoxide Dismutase, EC 1.15.1.1
   2 proton + 2 superoxide → Hydrogen peroxide + O2  (cytosol)
   Genes: g.3519.peg.475 or g.3519.peg.1532

2. hydrogen peroxide reductase (thioredoxin), EC 1.11.1.7
   Hydrogen peroxide + Reduced thioredoxin → 2 Water + Oxidized thioredoxin  (cytosol)
   Genes: g.3519.peg.2190 or g.3519.peg.1036

3. Hydrogen-Peroxide:Hydrogen-Peroxide Oxidoreductase Ec:1.11.1.6
   2 Hydrogen peroxide → 2 Water + O2  (cytosol)
   Genes: (g.3519.peg.2561 or g.3519.peg.3163 or g.3519.peg.3214 or g.3519.peg.360) or (g.3519.peg.360 or g.3519.peg.3214 or g.3519.peg.2561 or g.3519.peg.3163)

Subsystem: ROS detoxification